AGORA2 Helicobacter pylori GAM118Bi: Folate metabolism
Organism: Helicobacter pylori GAM118Bi
25 reactions and 20 genes.
Reactions are grouped by the subsystem they have in other AGORA2 strains.

- chorismate + L-glutamine => 4-amino-4-deoxychorismate + L-glutamate in the cytoplasm. 4-amino-4-deoxychorismate synthase (EC 2.6.1.85), encoded by 1159027.3.1595_22.peg or 1159027.3.808_21.peg.
- 4-amino-4-deoxychorismate => 4-Aminobenzoate + H+ + Pyruvate in the cytoplasm. 4-aminobenzoate synthase (EC 4.1.3.38), encoded by 1159027.3.1595_22.peg.
- 2-Amino-4-hydroxy-6-hydroxymethyl-7,8-dihydropteridine + 4-Aminobenzoate => Dihydropteroate + H2O in the cytoplasm. dihydropteroate synthase (EC 2.5.1.15), encoded by HMPREF1399_RS05610 or WP_001930188.1 or WP_001936294.1.
- ATP + Dihydropteroate + L-glutamate => ADP + 7,8-Dihydrofolate + H+ + phosphate in the cytoplasm. dihydrofolate synthase (EC 6.3.2.12), encoded by 1159027.3.1024_11_19.peg.
- 7,8-Dihydrofolate + NADP+ <=> Folate + NADPH in the cytoplasm. dihydrofolate reductase (EC 1.5.1.3), encoded by HMPREF1399_RS05610.
- 7,8-Dihydrofolate + H+ + NADPH <=> NADP+ + 5,6,7,8-Tetrahydrofolate in the cytoplasm. Dihydrofolate Reductase (EC 1.5.1.3), encoded by 1159027.3.235_13.peg.
- 5-formyltetrahydrofolate(2-) + L-glutamate <=> H+ + N-Formyl-L-glutamate + 5,6,7,8-Tetrahydrofolate in the cytoplasm. 5-Formyltetrahydrofolate:L-glutamate N-formiminotransferase, encoded by WP_001935619.1 or HMPREF1399_RS05930.
- ATP + L-glutamate + 5,6,7,8-Tetrahydrofolate => ADP + H+ + phosphate + Tetrahydrofolyl-[Glu](2) in the cytoplasm. TetrahydrofolateL-glutamate gamma-ligase (ADP-forming) (EC 6.3.2.17), encoded by 1159027.3.1024_11_19.peg.
- 5-Formiminotetrahydrofolate + L-glutamate <=> N-Formimidoyl-L-glutamate + H+ + 5,6,7,8-Tetrahydrofolate in the cytoplasm. Glutamate formiminotransferase (EC 2.1.2.5) @ Glutamate formyltransferase, encoded by HMPREF1399_RS05930 or WP_001935619.1.
- 2-Amino-4-hydroxy-6-hydroxymethyl-7,8-dihydropteridine diphosphate + 4-Aminobenzoate => Dihydropteroate + Diphosphate in the cytoplasm. dihydropteroate synthase (EC 2.5.1.15), encoded by 1159027.3.235_13.peg.
- 10-Formyltetrahydrofolate + ATP + 4 L-glutamate => 10-formyltetrahydrofolate-[Glu](5) + ADP + 3 H2O + H+ + phosphate in the cytoplasm. Folylpolyglutamate Synthetase (10Fthf) (EC 6.3.2.17), encoded by HMPREF1399_RS05130 and HMPREF1399_RS05130.
- meso-2,6-Diaminoheptanedioate + H2O + NADP+ <=> H+ + L-2-Amino-6-oxopimelate + NADPH + Ammonium in the cytoplasm. Meso-diaminopimelate D-dehydrogenase (EC 1.4.1.16), encoded by 1159027.3.1598.peg.
- 7,8-dihydroneopterin 3-triphosphate(4-) + H2O => Dihydroneopterin monophosphate + H+ + Diphosphate in the cytoplasm. Dihydroneopterin triphosphate pyrophosphatase (EC 3.6.1.-), no gene assigned.
- Dihydroneopterin monophosphate + H2O => Dihydroneopterin + phosphate in the cytoplasm. Dihydroneopterin monophosphate dephosphorylase (EC 3.6.1.-), no gene assigned.
- Dihydroneopterin => 2-Amino-4-hydroxy-6-hydroxymethyl-7,8-dihydropteridine + glycolaldehyde in the cytoplasm. dihydroneopterin aldolase (EC 4.1.2.25), encoded by 1159027.3.1247_7.peg or 1159027.3.672_7.peg.
- 2-Amino-4-hydroxy-6-hydroxymethyl-7,8-dihydropteridine + ATP => 2-Amino-4-hydroxy-6-hydroxymethyl-7,8-dihydropteridine diphosphate + AMP + H+ in the cytoplasm. 2-amino-4-hydroxy-6-hydroxymethyldihydropteridine diphosphokinase (EC 2.7.6.3), encoded by 1159027.3.1479.peg.
- 5-formyltetrahydrofolate(2-) + ATP => ADP + 5,10-Methenyltetrahydrofolate + phosphate in the cytoplasm. 5-Formethyltetrahydrofolate Cyclo-Ligase (EC 6.3.3.2), encoded by HMPREF1399_RS07125 or WP_001935814.1.
- H2O + 5,10-Methenyltetrahydrofolate <=> 10-Formyltetrahydrofolate + H+ in the cytoplasm. Methenyltetrahydrofolate Cyclohydrolase (EC 3.5.4.9), encoded by HMPREF1399_RS06690 and HMPREF1399_RS06690.
- 10-Formyltetrahydrofolate + H2O => Formate + H+ + 5,6,7,8-Tetrahydrofolate in the cytoplasm. formyltetrahydrofolate deformylase (EC 3.5.1.10), encoded by HMPREF1399_RS07985 or WP_025453337.1.
- 5,10-Methylenetetrahydrofolate + NADP+ <=> 5,10-Methenyltetrahydrofolate + NADPH in the cytoplasm. Methylenetetrahydrofolate Dehydrogenase (NADP) (EC 1.5.1.5), encoded by HMPREF1399_RS06690 and HMPREF1399_RS06690.
- 5-Methyltetrahydrofolate + NADP+ <=> 2 H+ + 5,10-Methylenetetrahydrofolate + NADPH in the cytoplasm. methylenetetrahydrofolate reductase NADPH2 (EC 1.5.1.20), no gene assigned.
- GTP + H2O => Formamidopyrimidine nucleoside triphosphate in the cytoplasm. GTP 7, 8-8, 9-Dihydrolase (EC 3.5.4.16), encoded by HMPREF1399_RS09845.
- Formamidopyrimidine nucleoside triphosphate + H2O => 2,5-Diaminopyrimidine nucleoside triphosphate + Formate + H+ in the cytoplasm. Formamidopyrimidine Nucleoside Triphosphate 7, 8-8, 9-Dihydrolase (EC 3.5.4.16), encoded by HMPREF1399_RS09845.
- 2,5-Diaminopyrimidine nucleoside triphosphate => 2,5-Diamino-6-(5-triphosphoryl-3,4-trihydroxy-2-oxopentyl)- amino-4-oxopyrimidine in the cytoplasm. GTP 7, 8-8, 9-Dihydrolase (EC 3.5.4.16), encoded by HMPREF1399_RS09845.
- 7,8-dihydroneopterin 3-triphosphate(4-) + H2O => 2,5-Diamino-6-(5-triphosphoryl-3,4-trihydroxy-2-oxopentyl)- amino-4-oxopyrimidine in the cytoplasm. 2-Amino-4-Hydroxy-6- (Erythro-1, 2, 3-Trihydroxypropyl) Dihydropteridine Triphosphate 7, 8-8, 9-Dihydrolase (EC 3.5.4.16), encoded by HMPREF1399_RS09845.

Genes: WP_001935619.1, HMPREF1399_RS05930, 1159027.3.1595_22.peg, 1159027.3.808_21.peg, 1159027.3.1598.peg, HMPREF1399_RS05610, 1159027.3.235_13.peg, 1159027.3.1024_11_19.peg, 1159027.3.1247_7.peg, 1159027.3.672_7.peg, WP_001930188.1, WP_001936294.1, HMPREF1399_RS05130, HMPREF1399_RS07125, WP_001935814.1, HMPREF1399_RS07985, WP_025453337.1, 1159027.3.1479.peg, HMPREF1399_RS06690, HMPREF1399_RS09845